Pathway: Fatty acid degradation - Corynebacterium glutamicum R
KEGG pathway cgt00071
Organism: Corynebacterium glutamicum R (Prokaryotes > Bacteria > Actinomycetota > Corynebacterium)
The steps and any description are KEGG's general ones. This genome's genes are matched to them by orthology.
Class: Metabolism > Lipid metabolism

[Reactions]
- 3-Oxohexanoyl-CoA <=> Butanoyl-CoA + Acetyl-CoA. Acetyl-CoA + Butanoyl-CoA <=> CoA + 3-Oxohexanoyl-CoA (R01177, EC 2.3.1.9). Catalysed by acetyl-CoA C-acetyltransferase: cgR_2274.
- Acetoacetyl-CoA <=> Acetyl-CoA. 2 Acetyl-CoA <=> CoA + Acetoacetyl-CoA (R00238, EC 2.3.1.9). Catalysed by acetyl-CoA C-acetyltransferase: cgR_2274.
- Hexadecanoic acid <=> Palmitoyl-CoA. ATP + Hexadecanoic acid + CoA <=> AMP + Palmitoyl-CoA + Diphosphate (R01280, EC 6.2.1.3). Catalysed by long-chain-fatty-acid---CoA ligase: cgR_0472, cgR_2168.
- Glutaryl-CoA => Crotonoyl-CoA. Glutaryl-CoA + FAD <=> FADH2 + Crotonoyl-CoA + CO2 (R02487, EC 1.3.8.6). Catalysed by glutaryl-CoA dehydrogenase: cgR_0374.
- Primary alcohol <=> Aldehyde. Primary alcohol + NAD+ <=> Aldehyde + NADH + H+ (R00623, EC 1.1.1.1). Catalysed by alcohol dehydrogenase, propanol-preferring: cgR_2695.
- Aldehyde <=> Fatty acid. Aldehyde + NAD+ + H2O <=> Fatty acid + NADH + H+ (R00631, EC 1.2.1.3). Catalysed by aldehyde dehydrogenase (NAD+): cgR_2330, cgR_2572, cgR_0659.
- Oxidized rubredoxin => Reduced rubredoxin. 2 Reduced rubredoxin + NAD+ + H+ <=> 2 Oxidized rubredoxin + NADH (R02000, EC 1.18.1.3). Catalysed by 3-phenylpropionate/trans-cinnamate dioxygenase ferredoxin reductase component: cgR_2611, cgR_0661.

[Modules complete in this genome]
- beta-Oxidation, acyl-CoA synthesis (M00086)
